Pathway: Chloroalkane and chloroalkene degradation - Cellulophaga lytica DSM 7489
KEGG pathway cly00625
Organism: Cellulophaga lytica DSM 7489 (Prokaryotes > Bacteria > Bacteroidota > Cellulophaga)
Genes are placed on KEGG's reference pathway by orthology. The organism may not use every step.
Class: Metabolism > Xenobiotics biodegradation and metabolism

Reactions
- Chloroacetaldehyde => Chloroacetic acid. Chloroacetaldehyde + NAD+ + H2O <=> Chloroacetic acid + NADH + H+ (R05286, EC 1.2.1.3). Catalysed by aldehyde dehydrogenase (NAD+): Celly_1595.
- Chloroacetic acid => Glycolate. Chloroacetic acid + H2O <=> Glycolate + Hydrochloric acid (R05287, EC 3.8.1.2). Catalysed by 2-haloacid dehalogenase: Celly_0377.
- trans-3-Chloroallyl aldehyde => trans-3-Chloroacrylic acid. trans-3-Chloroallyl aldehyde + H2O <=> trans-3-Chloroacrylic acid + 2 H+ (R05237, EC 1.2.1.3). Catalysed by aldehyde dehydrogenase (NAD+): Celly_1595.
- cis-3-Chloroallyl aldehyde => cis-3-Chloroacrylic acid. cis-3-Chloroallyl aldehyde + H2O <=> cis-3-Chloroacrylic acid + 2 H+ (R05238, EC 1.2.1.3). Catalysed by aldehyde dehydrogenase (NAD+): Celly_1595.
